One subsystem of Path2Models BMID000000142529, a genome-scale metabolic model of Clostridium acetobutylicum (strain EA 2018): 1 reaction and 2 genes.
The model assigns no subsystems; reactions are grouped by the KEGG pathway of their KEGG reaction, so a group may be only a fragment of its pathway. Arrows are two-way because the pipeline did not curate directions.

1. acetaldehyde:NAD+ oxidoreductase (CoA-acetylating), EC 1.2.1.10
   H(+) + NADH(2-) + acetyl-CoA(4-) <-> CoA + acetaldehyde + NAD(+)  (intracellular)
   Genes: CEA_P0034 or CEA_P0160

Genes: CEA_P0034, CEA_P0160

Subsystem: Dioxin degradation